Cardiolipin Biosynthesis CL(10:0/19:0/i-22:0/24:0) (SMP0178961, PW180653)

Organism: Homo sapiens
Category: Metabolic

Description
Cardiolipin (CL) is an important component of the inner mitochondrial membrane where it constitutes about 20% of the total lipid composition. It is essential for the optimal function of numerous enzymes that are involved in mitochondrial energy metabolism (Wikipedia). Cardiolipin biosynthesis occurs mainly in the mitochondria, but there also exists an alternative synthesis route for CDP-diacylglycerol that takes place in the endoplasmic reticulum. This second route may supplement this pathway. All membrane-localized enzymes are coloured dark green in the image. First, dihydroxyacetone phosphate (or glycerone phosphate) from glycolysis is used by the cytosolic enzyme glycerol-3-phosphate dehydrogenase [NAD(+)] to synthesize sn-glycerol 3-phosphate. Second, the mitochondrial outer membrane enzyme glycerol-3-phosphate acyltransferase esterifies an acyl-group to the sn-1 position of sn-glycerol 3-phosphate to form 1-acyl-sn-glycerol 3-phosphate (lysophosphatidic acid or LPA). Third, the enzyme 1-acyl-sn-glycerol-3-phosphate acyltransferase converts LPA into phosphatidic acid (PA or 1,2-diacyl-sn-glycerol 3-phosphate) by esterifying an acyl-group to the sn-2 position of the glycerol backbone. PA is then transferred to the inner mitochondrial membrane to continue cardiolipin synthesis. Fourth, magnesium-dependent phosphatidate cytidylyltransferase catalyzes the conversion of PA into CDP-diacylglycerol. Fifth, CDP-diacylglycerol--glycerol-3-phosphate 3-phosphatidyltransferase synthesizes phosphatidylglycerophosphate (PGP). Sixth, phosphatidylglycerophosphatase and protein-tyrosine phosphatase dephosphorylates PGP to form phosphatidylglycerol (PG). Last, cardiolipin synthase catalyzes the synthesis of cardiolipin by transferring a phosphatidyl group from a second CDP-diacylglycerol to PG. It requires a divalent metal cation cofactor.

References
PMID 16678169, PMID 21173190, PMID 22409430, PMID 16460752, PMID 24549054, PMID 7772607, PMID 14702039, PMID 17974005